Organism: Saccharomyces cerevisiae S288C
Source: YMDB

Reactions of these enzymes among the pathway's metabolites
1. CDP-DG(16:0/16:0) + Glycerol 3-phosphate => PGP(16:0/16:0) + hydron + Cytidine monophosphate; enzyme: CDP-diacylglycerol--glycerol-3-phosphate 3-phosphatidyltransferase (PGS1)
2. PGP(16:0/16:0) + water => phosphate + PG(16:0/16:0); enzyme: Phosphatidylglycerophosphatase GEP4, mitochondrial (GEP4)
3. PG(16:0/16:0) + CDP-DG(16:0/16:0) => Cytidine monophosphate + Hydrogen Ion + CL(12:0/14:1(9Z)/22:1(11Z)/24:1(9Z)); enzyme: Cardiolipin synthase (CRD1)
4. CL(12:0/14:1(9Z)/22:1(11Z)/24:1(9Z)) => 1-MLCL(0:0/16:0/16:0/16:0); enzyme: Cld1p (N1P9W4)
5. PA(12:0/14:1(9Z)) + Hydrogen Ion + Cytidine triphosphate => Pyrophosphate + CDP-DG(12:0/14:1(9Z)); enzyme: Phosphatidate cytidylyltransferase (CDS1), Phosphatidate cytidylyltransferase, mitochondrial (TAM41)
6. CDP-DG(12:0/14:1(9Z)) + Glycerol 3-phosphate => PGP(16:0/16:0) + Hydrogen Ion + Cytidine monophosphate; enzyme: CDP-diacylglycerol--glycerol-3-phosphate 3-phosphatidyltransferase (PGS1)
7. 2-MLCL(16:0/16:0/16:0/0:0) => CL(12:0/14:1(9Z)/22:1(11Z)/24:1(9Z)); enzyme: Taz1p (N1NWI7)

Proteins
Probable 1-acyl-sn-glycerol-3-phosphate acyltransferase (SLC1, YDL052C, P33333); Glycerol-3-phosphate O-acyltransferase 1 (GPT1, YBL011W, P32784); Glycerol-3-phosphate O-acyltransferase 2 (GPT2, YKR067W, P36148); Lysophospholipid acyltransferase (ALE1, YOR175C, Q08548); CDP-diacylglycerol--glycerol-3-phosphate 3-phosphatidyltransferase (PGS1, YCL004W, P25578); Phosphatidate cytidylyltransferase (CDS1, YBR029C, P38221); Cardiolipin synthase (CRD1, YDL142C, Q07560); Lipase 5 (TGL5, YOR081C, Q12043); Lipase 4 (TGL4, YKR089C, P36165); Phosphatidylglycerophosphatase GEP4, mitochondrial (GEP4, YHR100C, P38812); Taz1p (N1NWI7); Cld1p (N1P9W4); Mitochondrial distribution and morphology protein 35 (MDM35, YKL053C-A, O60200); Mitochondrial distribution and morphology protein 10 (MDM10, YAL010C, P18409); Maintenance of mitochondrial morphology protein 1 (MMM1, YLL006W, P41800); Mitochondrial distribution and morphology protein 34 (MDM34, YGL219C, P53083); Phosphatidate cytidylyltransferase, mitochondrial (TAM41, YGR046W, P53230); Protein UPS1, mitochondrial (UPS1, YLR193C, Q05776); Lysophosphatidic acid:oleoyl-CoA acyltransferase 1 (LOA1, YPR139C, Q06508); Mitochondrial distribution and morphology protein 12 (MDM12, YOL009C, Q92328)

Metabolites
Coenzyme A; Glycerol 3-phosphate; Pyrophosphate; LPA(16:0/0:0); Cytidine triphosphate; Palmityl-CoA; Dihydroxyacetone phosphate; Cytidine monophosphate; NADPH; NADP; hexadec-2-enoyl-CoA; palmitoyl-CoA; hydron; water; phosphate; PA(16:0/16:1(9Z)); CL(12:0/14:1(9Z)/22:1(11Z)/24:1(9Z)); 1-MLCL(0:0/16:0/16:0/16:0); 2-MLCL(16:0/16:0/16:0/0:0); CDP-DG(12:0/14:1(9Z)); CDP-DG(16:0/16:0); PA(12:0/14:1(9Z)); PGP(16:0/16:0); PG(16:0/16:0); Glycerone phosphate

Pathway: Cardiolipin Biosynthesis CL(12:0/14:1(9Z)/22:1(11Z)/24:1(9Z)) (PW006792)